Achromobacter xylosoxidans GCA_001957055.1 (cristalzucsd/Achromobacter_xylosoxidans): Citric Acid Cycle
Organism: Achromobacter xylosoxidans
11 reactions and 23 genes.
The model file names no subsystems; reactions are grouped by the subsystem or pathway that their identifiers have in BiGG, VMH, KEGG or MetaCyc, so a group may be only a fragment of its pathway.

1. Fumarate reductase, EC 1.3.99.1
   Fumarate + 2-Demethylmenaquinol 8 -> 2-Demethylmenaquinone 8 + Succinate  (cytoplasm)
   Genes: G_OMG83797__46__1 or G_OMG85109__46__1 or G_OMG85109__46__1

2. Succinyl-CoA synthetase (ADP-forming), EC 6.2.1.5
   ATP + Succinate + CoA <-> ADP + Phosphate + Succinyl-CoA  (cytoplasm)
   Genes: G_OMG86950__46__1 and G_OMG86949__46__1

3. Fumarase, EC 4.2.1.2
   Fumarate + H2O <-> L-Malate  (cytoplasm)
   Genes: G_OMG84636__46__1 or G_OMG84636__46__1 or G_OMG84636__46__1

4. Malate dehydrogenase, EC 1.1.1.37, 1.1.1.299
   NAD+ + L-Malate <-> H+ + Oxaloacetate + NADH  (cytoplasm)
   Genes: G_OMG78396__46__1 or G_OMG87146__46__1 or G_OMG83559__46__1 or G_OMG78192__46__1

5. Citrate synthase, EC 2.3.3.16, 2.3.3.1, 2.3.3.3
   Acetyl-CoA + H2O + Oxaloacetate -> H+ + Citrate + CoA  (cytoplasm)
   Genes: G_OMG87140__46__1

6. Aconitase (half-reaction A, Citrate hydro-lyase), EC 4.2.1.3
   Citrate <-> H2O + Cis-Aconitate  (cytoplasm)
   Genes: G_OMG77639__46__1 or G_OMG81098__46__1 or G_OMG88593__46__1

7. Aconitase (half-reaction B, Isocitrate hydro-lyase), EC 4.2.1.3
   H2O + Cis-Aconitate <-> Isocitrate  (cytoplasm)
   Genes: G_OMG77639__46__1 or G_OMG81098__46__1 or G_OMG88593__46__1

8. Isocitrate dehydrogenase (NADP), EC 1.1.1.42
   NADP+ + Isocitrate <-> 2-Oxoglutarate + NADPH + CO2  (cytoplasm)
   Genes: G_OMG82580__46__1 or G_OMG87431__46__1

9. 2-Oxogluterate dehydrogenase, EC 1.2.1.52, 2.3.1.61, 1.8.1.4, 1.2.4.2
   2-Oxoglutarate + NAD+ + CoA -> NADH + CO2 + Succinyl-CoA  (cytoplasm)
   Genes: G_OMG87130__46__1 or G_OMG87129__46__1 or (G_OMG87128__46__1 and G_OMG79888__46__1 and G_OMG79931__46__1 and G_OMG82281__46__1 and G_OMG84351__46__1)

10. Malate oxidase, EC 1.1.5.4
   O2 + L-Malate -> Hydrogen peroxide + Oxaloacetate  (cytoplasm)
   Genes: G_OMG82516__46__1

11. Malate dehydrogenase (ubiquinone 8 as acceptor)
   L-Malate + Ubiquinone-8 -> Ubiquinol-8 + Oxaloacetate  (cytoplasm)
   Genes: G_OMG82516__46__1

Genes: G_OMG87140__46__1, G_OMG82580__46__1, G_OMG87431__46__1, G_OMG83797__46__1, G_OMG85109__46__1, G_OMG78396__46__1, G_OMG87146__46__1, G_OMG83559__46__1, G_OMG78192__46__1, G_OMG87130__46__1, G_OMG87129__46__1, G_OMG87128__46__1, G_OMG79888__46__1, G_OMG79931__46__1, G_OMG82281__46__1, G_OMG84351__46__1, G_OMG86950__46__1, G_OMG86949__46__1, G_OMG77639__46__1, G_OMG81098__46__1, G_OMG88593__46__1, G_OMG82516__46__1, G_OMG84636__46__1